Homo sapiens (matthiaskoenig/cy3sbml): Arginine and proline metabolism
Organism: Homo sapiens
7 reactions.
The model file names no subsystems; reactions are grouped by the subsystem or pathway that their identifiers have in BiGG, VMH, KEGG or MetaCyc, so a group may be only a fragment of its pathway.

1. 2-keto-4-methylthiobutyrate transamination, EC 2.6.1.5, 2.6.1.57
   L-Glutamate + 2-keto-4-methylthiobutyrate => 2-Oxoglutarate + L-Methionine  (cytosol)

2. adenosylmethionine decarboxylase, EC 4.1.1.50
   H+ + S-Adenosyl-L-methionine => CO2 + S-Adenosylmethioninamine  (cytosol)

3. spermidine synthase, EC 2.5.1.16
   S-Adenosylmethioninamine + Putrescine => H+ + Spermidine + 5-Methylthioadenosine  (cytosol)

4. R 5-methylthioadenosine - phosphorylase, EC 2.4.2.28
   Phosphate + 5-Methylthioadenosine => Adenine + 5-Methylthio-5-deoxy-D-ribose 1-phosphate  (cytosol)

5. 5-methylthioribose-1-phosphate isomerase, EC 5.3.1.23
   5-Methylthio-5-deoxy-D-ribose 1-phosphate <=> 5-Methylthio-5-deoxy-D-ribulose 1-phosphate  (cytosol)

6. 5-Methylthio-5-deoxy-D-ribulose 1-phosphate dehydratase, EC 4.2.1.109
   5-Methylthio-5-deoxy-D-ribulose 1-phosphate => H2O + 2,3-diketo-5-methylthio-1-phosphopentane  (cytosol)

7. Ornithine Decarboxylase, EC 4.1.1.17
   H+ + Ornithine => CO2 + Putrescine  (cytosol)